355276.3 (emmamglass/PATHGENN): Glycolysis / Gluconeogenesis
Organism: Leptospira borgpetersenii serovar Hardjo-bovis str. L550
26 reactions and 42 genes.
The model file names no subsystems; reactions are grouped by the subsystem or pathway that their identifiers have in BiGG, VMH, KEGG or MetaCyc, so a group may be only a fragment of its pathway.
Gene identifiers with a prefix, such as paea:R70723_17825, appear to be sequence matches in KEGG and can belong to other species.

reaction | equation | compartment | EC | gene rule | PMID
rxn35234_c: 2-Phospho-D-glycerate 2,3-phosphomutase | 3-Phosphoglycerate ⇌ 2-Phospho-D-glycerate | cytosol | 5.4.2.1, 5.4.2.11, 5.4.2.12 | paea:R70723_17825 or aft:BBF96_06095 or lbj:LBJ_2872 or lie:LIF_B121 | -
rxn37953_c: 14-3-2-protein | 2-Phospho-D-glycerate ⇌ Phosphoenolpyruvate + H2O | cytosol | 4.2.1.11 | lbj:LBJ_1561 | -
rxn35242_c: ATP:pyruvate 2-O-phosphotransferase | ADP + Phosphoenolpyruvate + H+ ⇌ ATP + Pyruvate | cytosol | 2.7.1.40 | lbj:LBJ_2288 or lbj:LBJ_4253 | -
rxn31361_c: pyruvate dehydrogenase E1 component alpha subunit | Pyruvate + TPP + H+ → 2-Hydroxyethyl-ThPP + CO2 | cytosol | 1.2.4.1, 2.2.1.6, 4.1.1.1 | lbl:LBL_1318 or lbj:LBJ_1077 or lbj:LBJ_1967 or lbj:LBJ_1076 or rub:GBA63_11955 | -
rxn34254_c: 2-(alpha-Hydroxyethyl)thiamine diphosphate:lipoamide | Lipoamide + 2-Hydroxyethyl-ThPP ⇌ TPP + S-Acetyldihydrolipoamide | cytosol | 1.2.4.1 | lbl:LBL_1318 or lbj:LBJ_1967 | -
rxn38077_c: DIHYDLIPACETRANS-RXN | Dihydrolipoamide + Acetyl-CoA ⇌ S-Acetyldihydrolipoamide + CoA | cytosol | 2.3.1.12 | lbl:LBL_1316 or sen:SACE_4756 | -
rxn00305_c: Gtp:Oxaloacetate Carboxy-Lyase (Adding Gtp;Phosphoenolpyruvate-Forming) | Oxaloacetate + GTP ⇌ CO2 + GDP + Phosphoenolpyruvate | cytosol | 4.1.1.32 | tbz:BK011_03200 | -
rxn35519_c: ATP:oxaloacetate carboxy-lyase (transphosphorylating) | ATP + Oxaloacetate ⇌ ADP + CO2 + Phosphoenolpyruvate | cytosol | 4.1.1.49 | lbj:LBJ_2789 | -
rxn38359_c: ATP:alpha-D-glucose 6-phosphotransferase | ATP + ALPHA-D-GLUCOSE ⇌ 6-O-phosphonato-alpha-D-glucopyranose + ADP + H+ | cytosol | 2.7.1.1, 2.7.1.2 | lbj:LBJ_2173 | -
rxn38399_c: RXN-6182 | 6-O-phosphonato-alpha-D-glucopyranose ⇌ 6-O-phosphonato-beta-D-fructofuranose | cytosol | 5.3.1.9 | bcw:Q7M_741 or lbj:LBJ_0600 | -
rxn30665_c: D-fructose 1,6-diphosphatase | 1,6-di-O-phosphonato-beta-D-fructofuranose + H2O ⇌ Phosphate + 6-O-phosphonato-beta-D-fructofuranose | cytosol | 3.1.3.11 | lbj:LBJ_1370 | -
rxn38004_c: 6-phosphofructokinase | ATP + 6-O-phosphonato-beta-D-fructofuranose ⇌ ADP + H+ + 1,6-di-O-phosphonato-beta-D-fructofuranose | cytosol | 2.7.1.11 | lbl:LBL_4110 | -
rxn38097_c: 1,6-Diphosphofructose aldolase | 1,6-di-O-phosphonato-beta-D-fructofuranose ⇌ Glycerone-phosphate + Glyceraldehyde3-phosphate | cytosol | 4.1.2.13 | lbj:LBJ_1098 | -
rxn33035_c: Triosephosphate Isomerase | Glyceraldehyde3-phosphate ⇌ Glycerone-phosphate | cytosol | 5.3.1.1 | lbj:LBJ_1218 | -
rxn38113_c: 3-phosphoglyceraldehyde dehydrogenase | NAD + Phosphate + Glyceraldehyde3-phosphate ⇌ NADH + H+ + 1,3-Bisphospho-D-glycerate | cytosol | 1.2.1.12, 1.2.1.59 | lbj:LBJ_1220 | -
rxn38257_c: 3-PGK | ATP + 3-Phosphoglycerate ⇌ ADP + 1,3-Bisphospho-D-glycerate | cytosol | 2.7.2.3 | lbl:LBL_1270 or dsd:GD606_04755 | -
rxn38034_c: ALCOHOL-DEHYDROG-RXN | NAD + Ethanol ⇌ NADH + H+ + Acetaldehyde | cytosol | 1.1.1.1, 1.1.1.71 | amo:Anamo_1314 or lbj:LBJ_2359 or lil:LA_0325 or caby:Cabys_569 or tpe:Tpen_1516 or bxe:Bxe_C1266 or npu:Npun_F2137 | -
rxn31362_c: Aldehyde Dehydrogenase, Putative (Aldh) | H2O + NAD + Acetaldehyde ⇌ NADH + Acetate + 2 H+ | cytosol | 1.2.1.3, 1.2.1.5 | lbj:LBJ_0465 or sld:T261_0279 | -
rxn30338_c: Acetyl-Coa Synthetase | ATP + CoA + Acetate → PPi + AMP + Acetyl-CoA + H+ | cytosol | 6.2.1.1 | lbl:LBL_0125 | -
rxn33867_c: Phosphoglucomutase | Glucose-1-phosphate ⇌ D-glucose-6-phosphate | cytosol | 5.4.2.2, 5.4.2.5 | stur:STURON_00823 or lbl:LBL_1423 | -
rxn34220_c: Glucose-6-Phosphate Isomerase | D-glucose-6-phosphate ⇌ beta-D-Glucose 6-phosphate | cytosol | 5.1.3.15, 5.3.1.9 | bcw:Q7M_741 or lbj:LBJ_0600 | -
rxn33404_c: Glucokinase | beta-D-Glucose + ATP ⇌ beta-D-Glucose 6-phosphate + ADP + H+ | cytosol | 2.7.1.1, 2.7.1.2 | lbj:LBJ_2173 | -
rxn33486_c: Glucose-6-Phosphate Isomerase | beta-D-Glucose 6-phosphate ⇌ D-fructose-6-phosphate | cytosol | 5.3.1.9 | bcw:Q7M_741 or lbj:LBJ_0600 | -
rxn00519_c: Itp:Oxaloacetate Carboxy-Lyase (Adding Itp; Phosphoenolpyruvate-Forming) | Oxaloacetate + ITP → CO2 + Phosphoenolpyruvate + IDP | cytosol | 4.1.1.32 | tbz:BK011_03200 | -
rxn34185_c: Aldose 1-epimerase | D-Glucose ⇌ beta-D-Glucose | cytosol | 5.1.3.3 | lst:LSS_09429 | -
rxn31329_c: Enzyme N6-(Dihydrolipoyl)Lysine:Nad+ Oxidoreductase; Dihydrolipoyl Dehydrogenase | NAD + Dihydrolipoamide-E ⇌ NADH + H+ + Enzyme N6-(lipoyl)lysine | cytosol | 1.8.1.4 | lbj:LBJ_2037 or lbl:LBL_1389 or lbl:LBL_2121 | -

Genes: lbj:LBJ_1561, lbl:LBL_1316, sen:SACE_4756, paea:R70723_17825, aft:BBF96_06095, lbj:LBJ_2872, lie:LIF_B121, lbj:LBJ_2288, lbj:LBJ_4253, lbj:LBJ_1218, lbl:LBL_1318, lbj:LBJ_1077, lbj:LBJ_1967, lbj:LBJ_1076, rub:GBA63_11955, lbj:LBJ_0465, sld:T261_0279, lbj:LBJ_2173, amo:Anamo_1314, lbj:LBJ_2359, lil:LA_0325, caby:Cabys_569, tpe:Tpen_1516, bxe:Bxe_C1266, npu:Npun_F2137, stur:STURON_00823, lbl:LBL_1423, lbl:LBL_0125, lbj:LBJ_1370, lbl:LBL_4110, bcw:Q7M_741, lbj:LBJ_0600, tbz:BK011_03200, lbj:LBJ_1220, lbl:LBL_1270, dsd:GD606_04755, lst:LSS_09429, lbj:LBJ_2037, lbl:LBL_1389, lbl:LBL_2121, lbj:LBJ_1098, lbj:LBJ_2789